One subsystem of Core_model_1_0_0_alpha (Subasree514/Flux_Simulations), a genome-scale metabolic model of an organism or community that the file does not name: 4 reactions.

reaction | equation | compartment | EC | gene rule | PMID
RIBULP3EPIM-RXN:ribulose phosphate 3-epimerase | RIBULOSE-5P ⇌ XYLULOSE-5-PHOSPHATE | cytoplasm | 5.1.3.1 | - | -
RIBULP3EPIM-RXN:ribulose phosphate 3-epimerase | RIBULOSE-5P ⇌ XYLULOSE-5-PHOSPHATE | plastid | 5.1.3.1 | - | -
1TRANSKETO-RXN:Transketolase | Glyceraldehyde3-phosphate + D-SEDOHEPTULOSE-7-P ⇌ XYLULOSE-5-PHOSPHATE + RIBOSE_5P | plastid | 2.2.1.1 | - | -
2TRANSKETO-RXN:Transketolase | XYLULOSE-5-PHOSPHATE + ERYTHROSE-4P ⇌ FRUCTOSE-6P + Glyceraldehyde3-phosphate | plastid | 2.2.1.1 | - | -

Subsystem: pentose phosphate pathway (partial)